Path2Models BMID000000142686: alpha-Linolenic acid metabolism
Organism: Chlamydia trachomatis L2b/Ams5
1 reaction and 1 gene.
The model assigns no subsystems; reactions are grouped by the KEGG pathway of their KEGG reaction, so a group may be only a fragment of its pathway. Arrows are two-way because the pipeline did not curate directions.

1. R07902, EC 3.1.2.20, 3.2.1.-
   H2O + jasmonoyl-CoA ⇌ H(+) + CoA + (+)-7-iso-jasmonate  (intracellular)
   Genes: MetaCyc_GJU4_566_MONOMER